Fructose and mannose metabolism in Escherichia coli P12b
Subsystem of Path2Models BMID000000142468, a genome-scale metabolic model of Escherichia coli P12b. It holds 34 reactions and 59 genes.
The model assigns no subsystems; reactions are grouped by the KEGG pathway of their KEGG reaction, so a group may be only a fragment of its pathway. Arrows are two-way because the pipeline did not curate directions.

1. D-fructose-1,6-bisphosphate D-glyceraldehyde-3-phosphate-lyase (glycerone-phosphate-forming) (MNXR2184_i), EC 4.1.2.13
   D-fructofuranose 1,6-bisphosphate(4-) <=> D-glyceraldehyde 3-phosphate + glycerone phosphate  (intracellular)
   Genes: P12B_c2195 or P12B_c3018 or MetaCyc_GI9X_2234_MONOMER or MetaCyc_GI9X_3075_MONOMER or MetaCyc_GI9X_3076_MONOMER
   KEGG R01068, R01070

2. D-glyceraldehyde-3-phosphate aldose-ketose-isomerase (MNXR5115_i), EC 5.3.1.1
   glycerone phosphate <=> D-glyceraldehyde 3-phosphate  (intracellular)
   Genes: P12B_c4035 or MetaCyc_GI9X_4119_MONOMER
   KEGG R01015

3. D-Fructose 1-phosphate D-glyceraldehyde-3-phosphate-lyase (MNXR2185_i), EC 4.1.2.13
   D-glyceraldehyde + glycerone phosphate <=> D-fructofuranose 1-phosphate(2-)  (intracellular)
   Genes: P12B_c2195 or P12B_c3018 or MetaCyc_GI9X_2234_MONOMER
   KEGG R02568

4. Protein-N(pai)-phosphohistidine:sugar N(pai)-phosphotransferase (MNXR59461_i), EC 2.7.1.69
   2 H(+) + Protein histidine + D-fructofuranose 1-phosphate(2-) <=> beta-D-fructofuranose + Protein N(pi)-phospho-L-histidine  (intracellular)
   Genes: P12B_c2261 or P12B_c2263
   KEGG R03232

5. Protein-N(pai)-phosphohistidine:sugar N(pai)-phosphotransferase (MNXR35750_i), EC 2.7.1.69
   2 H(+) + Protein histidine + D-sorbitol-6-phosphate <=> D-mannitol + Protein N(pi)-phospho-L-histidine  (intracellular)
   Genes: P12B_c3025 or P12B_c3026 or P12B_c3728
   KEGG R02704

6. Protein-N(pai)-phosphohistidine:sugar N(pai)-phosphotransferase (MNXR15097_i), EC 2.7.1.69
   2 H(+) + D-mannopyranose 6-phosphate(2-) + Protein histidine <=> D-mannopyranose + Protein N(pi)-phospho-L-histidine  (intracellular)
   Genes: P12B_c1263 or P12B_c1264 or P12B_c1265
   KEGG R02630

7. Protein-N(pai)-phosphohistidine:sugar N(pai)-phosphotransferase (MNXR16296_i), EC 2.7.1.69
   2 H(+) + D-glucitol 6-phosphate + Protein histidine <=> D-glucitol + Protein N(pi)-phospho-L-histidine  (intracellular)
   Genes: P12B_c2803 or P12B_c2804 or P12B_c2805
   KEGG R05820

8. ATP:D-mannose 6-phosphotransferase (MNXR2949_i), EC 2.7.1.1, 2.7.1.7
   H(+) + D-mannopyranose 6-phosphate(2-) + ADP <=> D-mannopyranose + ATP  (intracellular)
   Genes: P12B_c1263 or P12B_c1264 or P12B_c1265
   KEGG R01326

9. alpha-D-Glucose aldose-ketose-isomerase (MNXR59201_i), EC 5.3.1.5
   alpha-D-glucose <=> beta-D-fructofuranose  (intracellular)
   Genes: P12B_c3694
   KEGG R00878

10. ATP:D-fructose 6-phosphotransferase (MNXR35952_i), EC 2.7.1.1, 2.7.1.4
   H(+) + ADP + beta-D-fructofuranose 6-phosphate(2-) <=> beta-D-fructofuranose + ATP  (intracellular)
   Genes: P12B_c0407
   KEGG R00760, R00867

11. ATP:D-fructose 1-phosphotransferase (MNXR20480_i), EC 2.7.1.3
   H(+) + ADP + D-fructofuranose 1-phosphate(2-) <=> beta-D-fructofuranose + ATP  (intracellular)
   Genes: P12B_c2261 or P12B_c2263
   KEGG R00866

12. ATP:D-fructose-1-phosphate 6-phosphotransferase (MNXR2301_i), EC 2.7.1.56
   H(+) + D-fructofuranose 1,6-bisphosphate(4-) + ADP <=> ATP + D-fructofuranose 1-phosphate(2-)  (intracellular)
   Genes: P12B_c2262 or MetaCyc_GI9X_2301_MONOMER
   KEGG R02071

13. L-Rhamnulose-1-phosphate lactaldehyde-lyase (MNXR4634_i), EC 4.1.2.19
   (S)-lactaldehyde + glycerone phosphate <=> L-rhamnulose 1-phosphate(2-)  (intracellular)
   Genes: P12B_c4019
   KEGG R02263

14. ATP:L-rhamnulose 1-phosphotransferase (MNXR4631_i), EC 2.7.1.5
   H(+) + L-rhamnulose 1-phosphate(2-) + ADP <=> L-rhamnulose + ATP  (intracellular)
   KEGG R03014

15. L-Rhamnose ketol-isomerase (MNXR4630_i), EC 5.3.1.14
   L-rhamnulose <=> L-rhamnopyranose  (intracellular)
   Genes: P12B_c4020 or MetaCyc_GI9X_4104_MONOMER
   KEGG R02437

16. R02438 (MNXR15054_i)
   L-rhamnofuranose <=> L-rhamnopyranose  (intracellular)
   KEGG R02438

17. L-Fuculose-1-phosphate lactaldehyde-lyase (MNXR2194_i), EC 4.1.2.17
   (S)-lactaldehyde + glycerone phosphate <=> L-fuculose 1-phosphate(2-)  (intracellular)
   Genes: P12B_c2898 or MetaCyc_GI9X_2952_MONOMER
   KEGG R02262

18. ATP:L-fuculose 1-phosphotransferase (MNXR2193_i), EC 2.7.1.51
   H(+) + L-fuculose 1-phosphate(2-) + ADP <=> L-fuculose + ATP  (intracellular)
   Genes: P12B_c2902 or MetaCyc_GI9X_2956_MONOMER
   KEGG R03241

19. L-fucose aldose-ketose-isomerase (MNXR2192_i), EC 5.3.1.25, 5.3.1.3
   L-fuculose <=> L-fucose  (intracellular)
   Genes: P12B_c2901 or MetaCyc_GI9X_2955_MONOMER
   KEGG R03163

20. ATP:D-fructose-6-phosphate 1-phosphotransferase (MNXR39694_i), EC 2.7.1.11
   H(+) + D-fructofuranose 1,6-bisphosphate(4-) + ADP <=> ATP + beta-D-fructofuranose 6-phosphate(2-)  (intracellular)
   Genes: P12B_c1360 or P12B_c4032 or P12B_c4040 or P12B_c4337 or MetaCyc_GI9X_1392_MONOMER or MetaCyc_GI9X_1393_MONOMER or MetaCyc_GI9X_4116_MONOMER
   KEGG R00756, R04779

21. D-Fructose-1,6-bisphosphate 1-phosphohydrolase (MNXR39683_i), EC 3.1.3.11
   H2O + D-fructofuranose 1,6-bisphosphate(4-) <=> beta-D-fructofuranose 6-phosphate(2-) + phosphate  (intracellular)
   Genes: P12B_c4040 or P12B_c4337 or P12B_c1360 or P12B_c4032 or MetaCyc_GI9X_4124_MONOMER
   KEGG R00762, R04780

22. D-Mannitol-1-phosphate:NAD+ 5-oxidoreductase (MNXR35749_i), EC 1.1.1.140, 1.1.1.17
   H(+) + NADH(2-) + beta-D-fructofuranose 6-phosphate(2-) <=> NAD(+) + D-sorbitol-6-phosphate  (intracellular)
   Genes: P12B_c3729 or MetaCyc_GI9X_2859_MONOMER or MetaCyc_GI9X_2860_MONOMER
   KEGG R00758, R02703

23. D-sorbitol-6-phosphate:NAD 2-oxidoreductase (MNXR36195_i), EC 1.1.1.140
   H(+) + NADH(2-) + beta-D-fructofuranose 6-phosphate(2-) <=> D-glucitol 6-phosphate + NAD(+)  (intracellular)
   Genes: P12B_c2806
   KEGG R05607, R07133

24. D-mannose-6-phosphate aldose-ketose-isomerase (MNXR35641_i), EC 5.3.1.8
   beta-D-fructofuranose 6-phosphate(2-) <=> D-mannopyranose 6-phosphate(2-)  (intracellular)
   Genes: P12B_c1471 or MetaCyc_GI9X_1506_MONOMER or MetaCyc_GI9X_1812_MONOMER or MetaCyc_GI9X_2427_MONOMER
   KEGG R00772, R01819

25. D-mannose 6-phosphate 1,6-phosphomutase (MNXR4351_i), EC 5.4.2.8
   alpha-D-mannose 1-phosphate(2-) <=> D-mannopyranose 6-phosphate(2-)  (intracellular)
   Genes: P12B_c2152 or MetaCyc_GI9X_2191_MONOMER
   KEGG R01818

26. diphosphate:D-fructose-6-phosphate 1-phosphotransferase (MNXR39690_i), EC 2.7.1.90
   H(+) + D-fructofuranose 1,6-bisphosphate(4-) + phosphate <=> diphosphate(3-) + beta-D-fructofuranose 6-phosphate(2-)  (intracellular)
   Genes: P12B_c1360 or P12B_c4032 or P12B_c4040 or P12B_c4337 or MetaCyc_GI9X_1392_MONOMER or MetaCyc_GI9X_1393_MONOMER or MetaCyc_GI9X_4116_MONOMER
   KEGG R00764, R02073

27. GTP:alpha-D-mannose-1-phosphate guanylyltransferase (MNXR3412_i), EC 2.7.7.13
   H(+) + GTP + alpha-D-mannose 1-phosphate(2-) <=> diphosphate(3-) + GDP-alpha-D-mannose  (intracellular)
   Genes: P12B_c2153 or MetaCyc_GI9X_2192_MONOMER
   KEGG R00885

28. GDP-mannose 4,6-hydro-lyase (GDP-4-dehydro-6-deoxy-D-mannose-forming) (MNXR2783_i), EC 4.2.1.47
   H2O + GDP-4-dehydro-6-deoxy-alpha-D-mannose(2-) <=> GDP-alpha-D-mannose  (intracellular)
   Genes: P12B_c2157 or MetaCyc_GI9X_2196_MONOMER
   KEGG R00888

29. GDP:D-mannose-1-phosphate guanylyltransferase (MNXR55693_i), EC 2.7.7.22
   H(+) + GDP-alpha-D-mannose + phosphate <=> H(+) + GDP(2-) + alpha-D-mannose 1-phosphate(2-)  (intracellular)
   Genes: P12B_c2153 or MetaCyc_GI9X_2192_MONOMER
   KEGG R00883

30. GDP-mannose:3-phosphoglycerate 3-a-D-mannosyltransferase (MNXR56700_i), EC 2.4.1.217
   H(+) + 2-(alpha-D-mannosyl)-3-phosphonatoglycerate(3-) + GDP(2-) <=> H(+) + 3-phospho-D-glycerate + GDP-alpha-D-mannose  (intracellular)
   KEGG R05768

31. GDP-L-fucose:NADP+ 4-oxidoreductase (3,5-epimerizing) (MNXR2597_i), EC 1.1.1.271
   H(+) + GDP-4-dehydro-6-deoxy-alpha-D-mannose(2-) + NADPH <=> GDP-beta-L-fucose(2-) + NADP(+)  (intracellular)
   Genes: P12B_c2156 or MetaCyc_GI9X_2195_MONOMER
   KEGG R05692

32. R02261 (MNXR15006_i), EC 4.1.2.-
   pyruvate + (S)-lactaldehyde <=> 2-dehydro-3-deoxy-L-rhamnonate  (intracellular)
   Genes: P12B_c2339
   KEGG R02261

33. L-Rhamnonate hydro-lyase (MNXR8551_i), EC 4.2.1.90
   H2O + 2-dehydro-3-deoxy-L-rhamnonate <=> L-rhamnonate  (intracellular)
   Genes: P12B_c2341
   KEGG R03774

34. alpha-D-mannosyl-3-phosphoglycerate phosphohydrolase (MNXR7333_i), EC 3.1.3.70
   2-(alpha-D-mannosyl)-D-glycerate + phosphate <=> 2-(alpha-D-mannosyl)-3-phosphonatoglycerate(3-) + H2O  (intracellular)
   Genes: P12B_c1070 or MetaCyc_GI9X_1100_MONOMER
   KEGG R05790